Pathway: Metabolic pathways - Streptomyces viridosporus (part 4 of 9)
KEGG pathway svd01100
Organism: Streptomyces viridosporus (Prokaryotes > Bacteria > Actinomycetota > Streptomyces)
Projected from a reference pathway through KEGG orthologs, so not all of it need apply to this organism.

[Leucine degradation, leucine => acetoacetate + acetyl-CoA (module M00036, partly present)]
Step 3: [Dihydrolipoyllysine-residue (2-methylpropanoyl)transferase] S-(3-methylbutanoyl)dihydrolipoyllysine <=> 3-Methylbutanoyl-CoA + Enzyme N6-(dihydrolipoyl)lysine. 3-Methylbutanoyl-CoA + Enzyme N6-(dihydrolipoyl)lysine <=> CoA + [Dihydrolipoyllysine-residue (2-methylpropanoyl)transferase] S-(3-methylbutanoyl)dihydrolipoyllysine (R04097, EC 2.3.1.168). Catalysed by 2-oxoisovalerate dehydrogenase E2 component (dihydrolipoyl transacylase): CP969_20175, CP969_20245.
Step 4: Enzyme N6-(dihydrolipoyl)lysine <=> Enzyme N6-(lipoyl)lysine. Reaction R07618 (lpdA), as in step 6 of module M00009.
Step 5: From the product of step 3: 3-Methylbutanoyl-CoA <=> 3-Methylcrotonyl-CoA. 3-Methylbutanoyl-CoA + FAD <=> 3-Methylcrotonyl-CoA + FADH2 (R04095, EC 1.3.8.7). Catalysed by acyl-CoA dehydrogenase: CP969_04160, CP969_04270, CP969_09445, CP969_28670.
Step 6: 3-Methylcrotonyl-CoA <=> 3-Methylglutaconyl-CoA. ATP + 3-Methylcrotonyl-CoA + HCO3- <=> ADP + Orthophosphate + 3-Methylglutaconyl-CoA (R04138, EC 6.4.1.4). Catalysed by 3-methylcrotonyl-CoA carboxylase alpha subunit: CP969_15000; 3-methylcrotonyl-CoA carboxylase beta subunit: CP969_14995.
Step 7: 3-Methylglutaconyl-CoA <=> (S)-3-Hydroxy-3-methylglutaryl-CoA. Reaction R02085. No gene is listed for this step.
Step 8: (S)-3-Hydroxy-3-methylglutaryl-CoA <=> Acetoacetate. (S)-3-Hydroxy-3-methylglutaryl-CoA <=> Acetyl-CoA + Acetoacetate (R01360, EC 4.1.3.4). Catalysed by hydroxymethylglutaryl-CoA lyase: CP969_15005.

[Methionine biosynthesis, aspartate => homoserine => methionine (module M00017, partly present)]
Step 1: L-Aspartate <=> 4-Phospho-L-aspartate. Reaction R00480 (CP969_21195), as in step 1 of module M00016.
Step 2: 4-Phospho-L-aspartate <=> L-Aspartate 4-semialdehyde. Reaction R02291 (CP969_14360, CP969_21200), as in step 2 of module M00016.
Step 3: L-Aspartate 4-semialdehyde <=> L-Homoserine. Reaction R01773 (CP969_25925), as in step 3 of module M00018. Alternatively: Reaction R01775 (CP969_25925), as in step 3 of module M00018.
Step 4: L-Homoserine <=> O-Succinyl-L-homoserine. Succinyl-CoA + L-Homoserine <=> CoA + O-Succinyl-L-homoserine (R01777, EC 2.3.1.46). Catalysed by homoserine O-acetyltransferase/O-succinyltransferase: CP969_32720.
Step 5: O-Succinyl-L-homoserine <=> L-Cystathionine. O-Succinyl-L-homoserine + L-Cysteine <=> L-Cystathionine + Succinate (R03260, EC 2.5.1.48). Catalysed by cystathionine gamma-synthase: CP969_24340.
Step 6: From the product of step 3: L-Homoserine <=> O-Phospho-L-homoserine. Reaction R01771 (CP969_25935), as in step 4 of module M00018.
Step 7: O-Phospho-L-homoserine <=> L-Cystathionine. Reaction R13363. No gene is listed for this step.
Step 8: L-Cystathionine <=> L-Homocysteine. Reaction R01286. No gene is listed for this step.
Step 9: L-Homocysteine <=> L-Methionine. 5-Methyltetrahydrofolate + L-Homocysteine <=> Tetrahydrofolate + L-Methionine (R00946, EC 2.1.1.13). Catalysed by 5-methyltetrahydrofolate--homocysteine methyltransferase: metH (CP969_09270).

[Phenylacetate degradation, phenylaxetate => acetyl-CoA/succinyl-CoA (module M00878, partly present)]
Step 1: Phenylacetic acid <=> Phenylacetyl-CoA. ATP + Phenylacetic acid + CoA <=> AMP + Diphosphate + Phenylacetyl-CoA (R02539, EC 6.2.1.30). Catalysed by phenylacetate-CoA ligase: paaF (CP969_05880).
Step 2: Phenylacetyl-CoA <=> 2-(1,2-Epoxy-1,2-dihydrophenyl)acetyl-CoA. Phenylacetyl-CoA + Oxygen + NADPH + H+ <=> 2-(1,2-Epoxy-1,2-dihydrophenyl)acetyl-CoA + H2O + NADP+ (R09838, EC 1.14.13.149). Catalysed by ring-1,2-phenylacetyl-CoA epoxidase subunit PaaA: CP969_20125; ring-1,2-phenylacetyl-CoA epoxidase subunit PaaB: CP969_20120; ring-1,2-phenylacetyl-CoA epoxidase subunit PaaC: paaI (CP969_20115); ring-1,2-phenylacetyl-CoA epoxidase subunit PaaD: paaJ (CP969_20110); ring-1,2-phenylacetyl-CoA epoxidase subunit PaaE: paaK (CP969_20105).
Step 3: 2-(1,2-Epoxy-1,2-dihydrophenyl)acetyl-CoA <=> 2-Oxepin-2(3H)-ylideneacetyl-CoA (R09837, EC 5.3.3.18). Catalysed by 2-(1,2-epoxy-1,2-dihydrophenyl)acetyl-CoA isomerase: CP969_04225, CP969_25135.
Step 4: 2-Oxepin-2(3H)-ylideneacetyl-CoA <=> 3-Oxo-5,6-dehydrosuberyl-CoA semialdehyde. Reaction R09836. No gene is listed for this step.
Step 5: 3-Oxo-5,6-dehydrosuberyl-CoA semialdehyde <=> 3-Oxo-5,6-dehydrosuberyl-CoA. Reaction R09820. No gene is listed for this step.
Step 6: 3-Oxo-5,6-dehydrosuberyl-CoA <=> 5-Carboxy-2-pentenoyl-CoA. 3-Oxo-5,6-dehydrosuberyl-CoA + CoA <=> 5-Carboxy-2-pentenoyl-CoA + Acetyl-CoA (R09839, EC 2.3.1.223). Catalysed by 2-(1,2-epoxy-1,2-dihydrophenyl)acetyl-CoA isomerase: CP969_04225, CP969_25135.
Step 7: 5-Carboxy-2-pentenoyl-CoA <=> (3S)-3-Hydroxyadipyl-CoA. 5-Carboxy-2-pentenoyl-CoA + H2O <=> (3S)-3-Hydroxyadipyl-CoA (R06942, EC 4.2.1.17). Catalysed by enoyl-CoA hydratase: CP969_26400; 3-hydroxyacyl-CoA dehydrogenase / enoyl-CoA hydratase / 3-hydroxybutyryl-CoA epimerase: CP969_32175.
Step 8: (3S)-3-Hydroxyadipyl-CoA <=> 3-Oxoadipyl-CoA. (3S)-3-Hydroxyadipyl-CoA + NAD+ <=> 3-Oxoadipyl-CoA + NADH + H+ (R06941, EC 1.1.1.157, 1.1.1.35). Catalysed by 3-hydroxybutyryl-CoA dehydrogenase: CP969_04250, CP969_08940, CP969_20150, CP969_26075, CP969_31035; 3-hydroxyacyl-CoA dehydrogenase / enoyl-CoA hydratase / 3-hydroxybutyryl-CoA epimerase: CP969_32175.
Step 9: 3-Oxoadipyl-CoA <=> Succinyl-CoA. Succinyl-CoA + Acetyl-CoA <=> CoA + 3-Oxoadipyl-CoA (R00829, EC 2.3.1.16). Catalysed by acetyl-CoA acyltransferase: CP969_01280, CP969_07620, CP969_29100.

[Shikimate pathway, phosphoenolpyruvate + erythrose-4P => chorismate (module M00022, partly present)]
Step 1: Phosphoenolpyruvate + D-Erythrose 4-phosphate <=> 2-Dehydro-3-deoxy-D-arabino-heptonate 7-phosphate. Phosphoenolpyruvate + D-Erythrose 4-phosphate + H2O <=> 2-Dehydro-3-deoxy-D-arabino-heptonate 7-phosphate + Orthophosphate (R01826, EC 2.5.1.54). Catalysed by 3-deoxy-7-phosphoheptulonate synthase: CP969_11685.
Step 2: 2-Dehydro-3-deoxy-D-arabino-heptonate 7-phosphate <=> 3-Dehydroquinate. 2-Dehydro-3-deoxy-D-arabino-heptonate 7-phosphate <=> 3-Dehydroquinate + Orthophosphate (R03083, EC 4.2.3.4). Catalysed by 3-dehydroquinate synthase: CP969_08405.
Step 3: 3-Dehydroquinate <=> 3-Dehydroshikimate. 3-Dehydroquinate <=> 3-Dehydroshikimate + H2O (R03084, EC 4.2.1.10). Catalysed by 3-dehydroquinate dehydratase II: aroQ (CP969_10875).
Step 4: 3-Dehydroshikimate <=> Shikimate. Reaction R02413. No gene is listed for this step.
Step 5: Shikimate <=> Shikimate 3-phosphate. ATP + Shikimate <=> ADP + Shikimate 3-phosphate (R02412, EC 2.7.1.71). Catalysed by shikimate kinase: CP969_08410.
Step 6: Shikimate 3-phosphate <=> 5-O-(1-Carboxyvinyl)-3-phosphoshikimate. Phosphoenolpyruvate + Shikimate 3-phosphate <=> Orthophosphate + 5-O-(1-Carboxyvinyl)-3-phosphoshikimate (R03460, EC 2.5.1.19). Catalysed by 3-phosphoshikimate 1-carboxyvinyltransferase: aroA (CP969_25490).
Step 7: 5-O-(1-Carboxyvinyl)-3-phosphoshikimate <=> Chorismate. 5-O-(1-Carboxyvinyl)-3-phosphoshikimate <=> Chorismate + Orthophosphate (R01714, EC 4.2.3.5). Catalysed by chorismate synthase: aroC (CP969_08415).

[Tryptophan biosynthesis, chorismate => tryptophan (module M00023, partly present)]
Step 1: Chorismate <=> Anthranilate. Chorismate + Ammonia <=> Anthranilate + Pyruvate + H2O (R00985, EC 4.1.3.27). Catalysed by anthranilate synthase component I: CP969_11305. Alternatively: Chorismate + L-Glutamine <=> Anthranilate + Pyruvate + L-Glutamate (R00986, EC 4.1.3.27). Catalysed by anthranilate synthase component I: CP969_11305.
Step 2: Anthranilate <=> N-(5-Phospho-D-ribosyl)anthranilate. N-(5-Phospho-D-ribosyl)anthranilate + Diphosphate <=> Anthranilate + 5-Phospho-alpha-D-ribose 1-diphosphate (R01073, EC 2.4.2.18). Catalysed by anthranilate phosphoribosyltransferase: trpD (CP969_11840).
Step 3: N-(5-Phospho-D-ribosyl)anthranilate <=> 1-(2-Carboxyphenylamino)-1-deoxy-D-ribulose 5-phosphate (R03509, EC 5.3.1.24). Catalysed by phosphoribosyl isomerase A: priA.
Step 4: 1-(2-Carboxyphenylamino)-1-deoxy-D-ribulose 5-phosphate <=> Indoleglycerol phosphate. 1-(2-Carboxyphenylamino)-1-deoxy-D-ribulose 5-phosphate <=> Indoleglycerol phosphate + CO2 + H2O (R03508, EC 4.1.1.48). Catalysed by indole-3-glycerol phosphate synthase: trpC (CP969_11285).
Step 5: Indoleglycerol phosphate <=> L-Tryptophan. L-Serine + Indoleglycerol phosphate <=> L-Tryptophan + D-Glyceraldehyde 3-phosphate + H2O (R02722, EC 4.2.1.20). Catalysed by tryptophan synthase alpha chain: CP969_11270; tryptophan synthase beta chain: trpB (CP969_11275); tryptophan synthase beta chain: CP969_03640.

[Riboflavin biosynthesis, plants and bacteria, GTP => riboflavin/FMN/FAD (module M00125, partly present)]
Step 1: GTP <=> 2,5-Diamino-6-(5-phospho-D-ribosylamino)pyrimidin-4(3H)-one. GTP + 4 H2O <=> Formate + 2,5-Diamino-6-(5-phospho-D-ribosylamino)pyrimidin-4(3H)-one + 2 Orthophosphate (R00425, EC 3.5.4.25). Catalysed by GTP cyclohydrolase II: ribA (CP969_31890); 3,4-dihydroxy 2-butanone 4-phosphate synthase / GTP cyclohydrolase II: ribA (CP969_31890), CP969_08180.
Step 2: 2,5-Diamino-6-(5-phospho-D-ribosylamino)pyrimidin-4(3H)-one <=> 5-Amino-6-(5'-phosphoribosylamino)uracil. Reaction R03459. No gene is listed for this step.
Step 3: 5-Amino-6-(5'-phosphoribosylamino)uracil <=> 5-Amino-6-(5'-phospho-D-ribitylamino)uracil. Reaction R03458. No gene is listed for this step.
Step 4: 5-Amino-6-(5'-phospho-D-ribitylamino)uracil <=> 5-Amino-6-(1-D-ribitylamino)uracil. Reaction R07280. No gene is listed for this step.
Step 5: New starting compound: D-Ribulose 5-phosphate <=> L-3,4-Dihydroxybutan-2-one 4-phosphate. D-Ribulose 5-phosphate <=> L-3,4-Dihydroxybutan-2-one 4-phosphate + Formate (R07281, EC 4.1.99.12). Catalysed by 3,4-dihydroxy 2-butanone 4-phosphate synthase / GTP cyclohydrolase II: ribA, CP969_08180.
Step 6: 5-Amino-6-(1-D-ribitylamino)uracil + L-3,4-Dihydroxybutan-2-one 4-phosphate <=> 6,7-Dimethyl-8-(D-ribityl)lumazine. 5-Amino-6-(1-D-ribitylamino)uracil + L-3,4-Dihydroxybutan-2-one 4-phosphate <=> 6,7-Dimethyl-8-(D-ribityl)lumazine + 2 H2O + Orthophosphate (R04457, EC 2.5.1.78). Catalysed by 6,7-dimethyl-8-ribityllumazine synthase: CP969_08175.
Step 7: 6,7-Dimethyl-8-(D-ribityl)lumazine <=> Riboflavin. 2 6,7-Dimethyl-8-(D-ribityl)lumazine <=> Riboflavin + 5-Amino-6-(1-D-ribitylamino)uracil (R00066, EC 2.5.1.9). Catalysed by riboflavin synthase: CP969_08190.
Step 8: Riboflavin <=> FMN. ATP + Riboflavin <=> ADP + FMN (R00549, EC 2.7.1.26). Catalysed by riboflavin kinase / FMN adenylyltransferase: CP969_27450.
Step 9: FMN <=> FAD. ATP + FMN <=> Diphosphate + FAD (R00161, EC 2.7.7.2). Catalysed by riboflavin kinase / FMN adenylyltransferase: CP969_27450.

[De novo pyrimidine biosynthesis, glutamine (+ PRPP) => UMP (module M00051, partly present)]
Step 1: L-Glutamine <=> Carbamoyl phosphate. Reaction R00575 (CP969_08350, CP969_08355), as in step 2 of module M00978.
Step 2: Carbamoyl phosphate <=> N-Carbamoyl-L-aspartate. Carbamoyl phosphate + L-Aspartate <=> Orthophosphate + N-Carbamoyl-L-aspartate (R01397, EC 2.1.3.2). Catalysed by aspartate carbamoyltransferase catalytic subunit: CP969_08370.
Step 3: N-Carbamoyl-L-aspartate <=> (S)-Dihydroorotate. (S)-Dihydroorotate + H2O <=> N-Carbamoyl-L-aspartate (R01993, EC 3.5.2.3). Catalysed by dihydroorotase: CP969_08365.
Step 4: (S)-Dihydroorotate <=> Orotate. (S)-Dihydroorotate + Quinone <=> Orotate + Hydroquinone (R01868, EC 1.3.5.2). Catalysed by dihydroorotate dehydrogenase: CP969_08345.
Step 5: Orotate + 5-Phospho-alpha-D-ribose 1-diphosphate <=> Orotidine 5'-phosphate. Orotidine 5'-phosphate + Diphosphate <=> Orotate + 5-Phospho-alpha-D-ribose 1-diphosphate (R01870, EC 2.4.2.10). Catalysed by orotate phosphoribosyltransferase: CP969_20970.
Step 6: Orotidine 5'-phosphate <=> UMP. Orotidine 5'-phosphate <=> UMP + CO2 (R00965, EC 4.1.1.23). Catalysed by orotidine-5'-phosphate decarboxylase: pyrF (CP969_08340).

[Pimeloyl-ACP biosynthesis, BioC-BioH pathway, malonyl-ACP => pimeloyl-ACP (module M00572, partly present)]
Step 1: Malonyl-[acyl-carrier protein] <=> Malonyl-[acp] methyl ester. Reaction R09543. No gene is listed for this step.
Step 2: Malonyl-[acp] methyl ester <=> 3-Ketoglutaryl-[acp] methyl ester. Malonyl-[acp] methyl ester + Malonyl-[acyl-carrier protein] <=> 3-Ketoglutaryl-[acp] methyl ester + CO2 + Acyl-carrier protein (R10115, EC 2.3.1.179). Catalysed by 3-oxoacyl-[acyl-carrier-protein] synthase II: fabF (CP969_13070), CP969_29050, CP969_30105, CP969_30115.
Step 3: 3-Ketoglutaryl-[acp] methyl ester <=> 3-Hydroxyglutaryl-[acp] methyl ester. 3-Ketoglutaryl-[acp] methyl ester + NADPH + H+ <=> 3-Hydroxyglutaryl-[acp] methyl ester + NADP+ (R10116, EC 1.1.1.100). Catalysed by 3-oxoacyl-[acyl-carrier protein] reductase: CP969_01190, CP969_02530, CP969_04210, CP969_07465, CP969_07720, fabG (CP969_10050), CP969_10155, CP969_20500, CP969_22490, fabG (CP969_30055), CP969_30495.
Step 4: 3-Hydroxyglutaryl-[acp] methyl ester <=> Enoylglutaryl-[acp] methyl ester. 3-Hydroxyglutaryl-[acp] methyl ester <=> Enoylglutaryl-[acp] methyl ester + H2O (R10117, EC 4.2.1.59). Catalysed by 3-hydroxyacyl-[acyl-carrier-protein] dehydratase: CP969_30060, CP969_30065.
Step 5: Enoylglutaryl-[acp] methyl ester <=> Glutaryl-[acp] methyl ester. Reaction R10118. No gene is listed for this step.
Step 6: Glutaryl-[acp] methyl ester <=> 3-Ketopimeloyl-[acp] methyl ester. Glutaryl-[acp] methyl ester + Malonyl-[acyl-carrier protein] <=> 3-Ketopimeloyl-[acp] methyl ester + CO2 + Acyl-carrier protein (R10119, EC 2.3.1.179). Catalysed by 3-oxoacyl-[acyl-carrier-protein] synthase II: fabF, CP969_29050, CP969_30105, CP969_30115.
Step 7: 3-Ketopimeloyl-[acp] methyl ester <=> 3-Hydroxypimeloyl-[acp] methyl ester. 3-Ketopimeloyl-[acp] methyl ester + NADPH + H+ <=> 3-Hydroxypimeloyl-[acp] methyl ester + NADP+ (R10120, EC 1.1.1.100). Catalysed by 3-oxoacyl-[acyl-carrier protein] reductase: CP969_01190, CP969_02530, CP969_04210, CP969_07465, CP969_07720, fabG, CP969_10155, CP969_20500, CP969_22490, CP969_30495.
Step 8: 3-Hydroxypimeloyl-[acp] methyl ester <=> Enoylpimeloyl-[acp] methyl ester. 3-Hydroxypimeloyl-[acp] methyl ester <=> Enoylpimeloyl-[acp] methyl ester + H2O (R10121, EC 4.2.1.59). Catalysed by 3-hydroxyacyl-[acyl-carrier-protein] dehydratase: CP969_30060, CP969_30065.
Step 9: Enoylpimeloyl-[acp] methyl ester <=> Pimeloyl-[acyl-carrier protein] methyl ester. Reaction R10122. No gene is listed for this step.
Step 10: Pimeloyl-[acyl-carrier protein] methyl ester <=> Pimeloyl-[acyl-carrier protein]. Reaction R09725. No gene is listed for this step.

[Thiamine biosynthesis, prokaryotes, AIR (+ DXP/glycine) => TMP/TPP (module M00895, partly present)]
Step 1: Sulfur-carrier protein <=> Adenylyl-[sulfur-carrier protein]. Reaction R07459. No gene is listed for this step.
Step 2: Adenylyl-[sulfur-carrier protein] <=> Thiocarboxy-[sulfur-carrier protein]. Reaction R07461. No gene is listed for this step.
Step 3: New starting compound: Glycine <=> Iminoglycine. Glycine + Oxygen <=> Iminoglycine + Hydrogen peroxide (R07463, EC 1.4.3.19). Catalysed by glycine oxidase: thiO (CP969_11645).
Step 4: 1-Deoxy-D-xylulose 5-phosphate + Iminoglycine + Thiocarboxy-[sulfur-carrier protein] <=> 2-[(2R,5Z)-2-Carboxy-4-methylthiazol-5(2H)-ylidene]ethyl phosphate. 1-Deoxy-D-xylulose 5-phosphate + Iminoglycine + Thiocarboxy-[sulfur-carrier protein] <=> 2-[(2R,5Z)-2-Carboxy-4-methylthiazol-5(2H)-ylidene]ethyl phosphate + Sulfur-carrier protein + 2 H2O (R10247, EC 2.8.1.10). Catalysed by thiazole synthase: CP969_11655.
Step 5: 2-[(2R,5Z)-2-Carboxy-4-methylthiazol-5(2H)-ylidene]ethyl phosphate <=> 2-(2-Carboxy-4-methylthiazol-5-yl)ethyl phosphate. Reaction R09977. No gene is listed for this step.
Step 6: New starting compound: Aminoimidazole ribotide <=> 4-Amino-2-methyl-5-(phosphooxymethyl)pyrimidine. Aminoimidazole ribotide + S-Adenosyl-L-methionine <=> 4-Amino-2-methyl-5-(phosphooxymethyl)pyrimidine + 5'-Deoxyadenosine + L-Methionine + Formate + CO (R03472, EC 4.1.99.17). Catalysed by phosphomethylpyrimidine synthase: thiC (CP969_19660).
Step 7: 4-Amino-2-methyl-5-(phosphooxymethyl)pyrimidine <=> 4-Amino-5-hydroxymethyl-2-methylpyrimidine diphosphate. ATP + 4-Amino-2-methyl-5-(phosphooxymethyl)pyrimidine <=> ADP + 4-Amino-5-hydroxymethyl-2-methylpyrimidine diphosphate (R04509, EC 2.7.4.7). Catalysed by hydroxymethylpyrimidine/phosphomethylpyrimidine kinase: thiD (CP969_26895).
Step 8: 4-Amino-5-hydroxymethyl-2-methylpyrimidine diphosphate + 2-(2-Carboxy-4-methylthiazol-5-yl)ethyl phosphate <=> Thiamin monophosphate. 4-Amino-5-hydroxymethyl-2-methylpyrimidine diphosphate + 2-(2-Carboxy-4-methylthiazol-5-yl)ethyl phosphate <=> Thiamin monophosphate + Diphosphate + CO2 (R10712, EC 2.5.1.3). Catalysed by thiamine-phosphate pyrophosphorylase: CP969_11625.
Step 9: Thiamin monophosphate <=> Thiamin diphosphate. ATP + Thiamin monophosphate <=> ADP + Thiamin diphosphate (R00617, EC 2.7.4.16). Catalysed by thiamine-monophosphate kinase: CP969_26890.

[Pantothenate biosynthesis, valine/L-aspartate => pantothenate (module M00119, partly present)]
Step 1: L-Valine <=> 3-Methyl-2-oxobutanoic acid. Reaction R01214 (CP969_08680, CP969_26705), as in step 5 of module M00019.
Step 2: 3-Methyl-2-oxobutanoic acid <=> 2-Dehydropantoate. 5,10-Methylenetetrahydrofolate + 3-Methyl-2-oxobutanoic acid + H2O <=> Tetrahydrofolate + 2-Dehydropantoate (R01226, EC 2.1.2.11). Catalysed by 3-methyl-2-oxobutanoate hydroxymethyltransferase: panB (CP969_12340).
Step 3: 2-Dehydropantoate <=> (R)-Pantoate. (R)-Pantoate + NADP+ <=> 2-Dehydropantoate + NADPH + H+ (R02472, EC 1.1.1.169). Catalysed by 2-dehydropantoate 2-reductase: CP969_31420.
Step 4: New starting compound: L-Aspartate <=> beta-Alanine. L-Aspartate <=> beta-Alanine + CO2 (R00489, EC 4.1.1.15). Catalysed by glutamate decarboxylase: CP969_21715.
Step 5: (R)-Pantoate + beta-Alanine <=> Pantothenate. ATP + (R)-Pantoate + beta-Alanine <=> AMP + Diphosphate + Pantothenate (R02473, EC 6.3.2.1). Catalysed by pantoate--beta-alanine ligase: CP969_21860.

[NAD biosynthesis, tryptophan => quinolinate => NAD (module M00912, partly present)]
Step 1: L-Tryptophan <=> L-Formylkynurenine. L-Tryptophan + Oxygen <=> L-Formylkynurenine (R00678, EC 1.13.11.11). Catalysed by tryptophan 2,3-dioxygenase: CP969_20990.
Step 2: L-Formylkynurenine <=> L-Kynurenine. Reaction R01959. No gene is listed for this step.
Step 3: L-Kynurenine <=> 3-Hydroxy-L-kynurenine. Reaction R01960. No gene is listed for this step.
Step 4: 3-Hydroxy-L-kynurenine <=> 3-Hydroxyanthranilate. 3-Hydroxy-L-kynurenine + H2O <=> 3-Hydroxyanthranilate + L-Alanine (R02668, EC 3.7.1.3). Catalysed by kynureninase: kynU (CP969_20995).
Step 5: 3-Hydroxyanthranilate <=> 2-Amino-3-carboxymuconate semialdehyde. Reaction R02665. No gene is listed for this step.
Step 6: 2-Amino-3-carboxymuconate semialdehyde <=> Quinolinate. Quinolinate + H2O <=> 2-Amino-3-carboxymuconate semialdehyde (R04293). Non-enzymatic.
Step 7: Quinolinate <=> Nicotinate D-ribonucleotide. Reaction R03348 (CP969_21870), as in step 3 of module M00115.
Step 8: Nicotinate D-ribonucleotide <=> Deamino-NAD+. Reaction R03005 (CP969_14005), as in step 4 of module M00115.
Step 9: Deamino-NAD+ <=> NAD+. Reaction R00257 (CP969_12320), as in step 5 of module M00115.

[Pyrimidine degradation, uracil => beta-alanine, thymine => 3-aminoisobutanoate (module M00046, partly present)]
Step 1: Uracil <=> 5,6-Dihydrouracil. Reaction R00978 or R00977. No gene is listed for this step.
Step 2: 5,6-Dihydrouracil <=> 3-Ureidopropionate. 5,6-Dihydrouracil + H2O <=> 3-Ureidopropionate (R02269, EC 3.5.2.2). Catalysed by dihydropyrimidinase: hydA (CP969_30670).
Step 3: 3-Ureidopropionate <=> beta-Alanine. 3-Ureidopropionate + H2O <=> beta-Alanine + CO2 + Ammonia (R00905, EC 3.5.1.6). Catalysed by beta-ureidopropionase: CP969_30655; beta-ureidopropionase / N-carbamoyl-L-amino-acid hydrolase: CP969_16505.
Step 4: New starting compound: Thymine <=> (R)-5,6-Dihydrothymine. Reaction R01415 or R11026. No gene is listed for this step.
Step 5: (R)-5,6-Dihydrothymine <=> (R)-3-Ureidoisobutyrate. (R)-5,6-Dihydrothymine + H2O <=> (R)-3-Ureidoisobutyrate (R03055, EC 3.5.2.2). Catalysed by dihydropyrimidinase: hydA.
Step 6: (R)-3-Ureidoisobutyrate <=> (R)-3-Amino-2-methylpropanoate. (R)-3-Ureidoisobutyrate + H2O <=> (R)-3-Amino-2-methylpropanoate + CO2 + Ammonia (R04666, EC 3.5.1.6). Catalysed by beta-ureidopropionase: CP969_30655; beta-ureidopropionase / N-carbamoyl-L-amino-acid hydrolase: CP969_16505.

[ADP-LDmanHep biosynthesis, sedoheptulose-7P => ADP-LDmanHep (module M00064, partly present)]
Step 1: Sedoheptulose 7-phosphate <=> D-glycero-beta-D-manno-Heptose 7-phosphate (R05645, EC 5.3.1.28). Catalysed by D-sedoheptulose 7-phosphate isomerase: CP969_05255.
Step 2: D-glycero-beta-D-manno-Heptose 7-phosphate <=> D-glycero-beta-D-manno-Heptose 1,7-bisphosphate. ATP + D-glycero-beta-D-manno-Heptose 7-phosphate <=> ADP + D-glycero-beta-D-manno-Heptose 1,7-bisphosphate (R05646, EC 2.7.1.167). Catalysed by D-beta-D-heptose 7-phosphate kinase / D-beta-D-heptose 1-phosphate adenosyltransferase: rfaE2 (CP969_05260), rfaE2 (CP969_29910).
Step 3: D-glycero-beta-D-manno-Heptose 1,7-bisphosphate <=> D-glycero-beta-D-manno-Heptose 1-phosphate. D-glycero-beta-D-manno-Heptose 1,7-bisphosphate + H2O <=> D-glycero-beta-D-manno-Heptose 1-phosphate + Orthophosphate (R05647, EC 3.1.3.82). Catalysed by D-glycero-D-manno-heptose 1,7-bisphosphate phosphatase: CP969_29890.
Step 4: D-glycero-beta-D-manno-Heptose 1-phosphate <=> ADP-D-glycero-beta-D-manno-heptose. ATP + D-glycero-beta-D-manno-Heptose 1-phosphate <=> Diphosphate + ADP-D-glycero-beta-D-manno-heptose (R05644, EC 2.7.7.70). Catalysed by D-beta-D-heptose 7-phosphate kinase / D-beta-D-heptose 1-phosphate adenosyltransferase: rfaE2.
Step 5: ADP-D-glycero-beta-D-manno-heptose <=> ADP-L-glycero-beta-D-manno-heptose. Reaction R05176. No gene is listed for this step.

[Tyrosine degradation, tyrosine => homogentisate (module M00044, partly present)]
Step 1: L-Tyrosine <=> 3-(4-Hydroxyphenyl)pyruvate. L-Tyrosine + 2-Oxoglutarate <=> 3-(4-Hydroxyphenyl)pyruvate + L-Glutamate (R00734, EC 2.6.1.1, 2.6.1.9). Catalysed by aspartate aminotransferase: CP969_03835, CP969_22960; histidinol-phosphate aminotransferase: CP969_03750, CP969_10340, CP969_11350, hisC.
Step 2: 3-(4-Hydroxyphenyl)pyruvate <=> Homogentisate. 3-(4-Hydroxyphenyl)pyruvate + Oxygen <=> Homogentisate + CO2 (R02521, EC 1.13.11.27). Catalysed by 4-hydroxyphenylpyruvate dioxygenase: hppD (CP969_15695).
Step 3: Homogentisate <=> 4-Maleylacetoacetate. Homogentisate + Oxygen <=> 4-Maleylacetoacetate (R02519, EC 1.13.11.5). Catalysed by homogentisate 1,2-dioxygenase: hmgA (CP969_09545).
Step 4: 4-Maleylacetoacetate <=> 4-Fumarylacetoacetate. Reaction R03181. No gene is listed for this step.
Step 5: 4-Fumarylacetoacetate <=> Acetoacetate + Fumarate. Acetoacetate + Fumarate <=> 4-Fumarylacetoacetate + H2O (R01364, EC 3.7.1.2). Catalysed by fumarylacetoacetase: fahA (CP969_22650).

[F420 biosynthesis, archaea (module M00378, partly present)]
Step 1: 5-Amino-6-(1-D-ribitylamino)uracil <=> 5-Amino-5-(4-hydroxybenzyl)-6-(D-ribitylimino)-5,6-dihydrouracil. Reaction R12161. No gene is listed for this step.
Step 2: 5-Amino-5-(4-hydroxybenzyl)-6-(D-ribitylimino)-5,6-dihydrouracil <=> 7,8-Didemethyl-8-hydroxy-5-deazariboflavin. Reaction R12162. No gene is listed for this step.
Step 3: New starting compound: (2S)-2-Phospholactate <=> (2S)-Lactyl-2-diphospho-5'-guanosine. (2S)-2-Phospholactate + GTP <=> (2S)-Lactyl-2-diphospho-5'-guanosine + Diphosphate (R09397, EC 2.7.7.68). Catalysed by 2-phospho-L-lactate/phosphoenolpyruvate guanylyltransferase: cofC (CP969_26865).
Step 4: (2S)-Lactyl-2-diphospho-5'-guanosine + 7,8-Didemethyl-8-hydroxy-5-deazariboflavin <=> Coenzyme F420-0. 7,8-Didemethyl-8-hydroxy-5-deazariboflavin + (2S)-Lactyl-2-diphospho-5'-guanosine <=> Coenzyme F420-0 + GMP (R09398, EC 2.7.8.28). Catalysed by LPPG:FO 2-phospho-L-lactate transferase: CP969_16335.
Step 5: Coenzyme F420-0 <=> Coenzyme F420-1. Coenzyme F420-0 + GTP + L-Glutamate <=> Coenzyme F420-1 + GDP + Orthophosphate (R09399, EC 6.3.2.31). Catalysed by dehydro coenzyme F420 reductase / coenzyme F420-0:L-glutamate ligase / coenzyme F420-1:gamma-L-glutamate ligase: CP969_16340.
Step 6: Coenzyme F420-1 <=> Coenzyme F420. Coenzyme F420-1 + GTP + L-Glutamate <=> Coenzyme F420 + GDP + Orthophosphate (R09400, EC 6.3.2.34). Catalysed by dehydro coenzyme F420 reductase / coenzyme F420-0:L-glutamate ligase / coenzyme F420-1:gamma-L-glutamate ligase: CP969_16340.

[Purine degradation, xanthine => urea (module M00546, partly present)]
Step 1: Xanthine <=> Urate. Reaction R02103 or R02107. No gene is listed for this step.
Step 2: Urate <=> 5-Hydroxyisourate. Urate + Oxygen + H2O <=> 5-Hydroxyisourate + Hydrogen peroxide (R02106, EC 1.7.3.3). Catalysed by urate oxidase: pucL (CP969_30170).
Step 3: 5-Hydroxyisourate <=> 5-Hydroxy-2-oxo-4-ureido-2,5-dihydro-1H-imidazole-5-carboxylate. Reaction R06601. No gene is listed for this step.
Step 4: 5-Hydroxy-2-oxo-4-ureido-2,5-dihydro-1H-imidazole-5-carboxylate <=> (S)-Allantoin. 5-Hydroxy-2-oxo-4-ureido-2,5-dihydro-1H-imidazole-5-carboxylate <=> (S)-Allantoin + CO2 (R06604, EC 4.1.1.97). Catalysed by 2-oxo-4-hydroxy-4-carboxy-5-ureidoimidazoline decarboxylase: CP969_23960, uraD (CP969_30165).
Step 5: (S)-Allantoin <=> Allantoate. (S)-Allantoin + H2O <=> Allantoate (R02425, EC 3.5.2.5). Catalysed by allantoinase: allB (CP969_30485).
Step 6: Allantoate <=> Urea. Allantoate + H2O <=> (S)-Ureidoglycolate + Urea (R02422, EC 3.5.3.4). Catalysed by allantoicase: alc (CP969_30490).

[Benzoate degradation, benzoate => catechol / methylbenzoate => methylcatechol (module M00551, partly present)]
Step 1: Benzoate <=> (1R,6S)-1,6-Dihydroxycyclohexa-2,4-diene-1-carboxylate. Benzoate + NADH + H+ + Oxygen <=> (1R,6S)-1,6-Dihydroxycyclohexa-2,4-diene-1-carboxylate + NAD+ (R05621, EC 1.14.12.10). Catalysed by benzoate/toluate 1,2-dioxygenase subunit alpha: benA (CP969_02135); benzoate/toluate 1,2-dioxygenase subunit beta: benB (CP969_02130); benzoate/toluate 1,2-dioxygenase reductase component: CP969_02125.
Step 2: (1R,6S)-1,6-Dihydroxycyclohexa-2,4-diene-1-carboxylate <=> Catechol. Reaction R00813. No gene is listed for this step.
Step 3: New starting compound: Toluate <=> cis-1,2-Dihydroxy-4-methylcyclohexa-3,5-diene-1-carboxylate. Toluate + Oxygen + NADH + H+ <=> cis-1,2-Dihydroxy-4-methylcyclohexa-3,5-diene-1-carboxylate + NAD+ (R05290, EC 1.14.12.-). Catalysed by benzoate/toluate 1,2-dioxygenase subunit alpha: benA; benzoate/toluate 1,2-dioxygenase subunit beta: benB; benzoate/toluate 1,2-dioxygenase reductase component: CP969_02125.
Step 4: cis-1,2-Dihydroxy-4-methylcyclohexa-3,5-diene-1-carboxylate <=> 4-Methylcatechol. Reaction R05292. No gene is listed for this step.
Step 5: New starting compound: o-Toluate <=> 1,2-Dihydroxy-6-methylcyclohexa-3,5-dienecarboxylate. o-Toluate + Oxygen + NADH + H+ <=> 1,2-Dihydroxy-6-methylcyclohexa-3,5-dienecarboxylate + NAD+ (R05428, EC 1.14.12.-). Catalysed by benzoate/toluate 1,2-dioxygenase subunit alpha: benA; benzoate/toluate 1,2-dioxygenase subunit beta: benB; benzoate/toluate 1,2-dioxygenase reductase component: CP969_02125.
Step 6: 1,2-Dihydroxy-6-methylcyclohexa-3,5-dienecarboxylate <=> 2,3-Dihydroxytoluene. Reaction R05314. No gene is listed for this step.
Step 7: New starting compound: m-Methylbenzoate <=> 1,6-Dihydroxy-5-methylcyclohexa-2,4-dienecarboxylate. m-Methylbenzoate + NADH + Oxygen + H+ <=> 1,6-Dihydroxy-5-methylcyclohexa-2,4-dienecarboxylate + NAD+ (R05665, EC 1.14.12.-). Catalysed by benzoate/toluate 1,2-dioxygenase subunit alpha: benA; benzoate/toluate 1,2-dioxygenase subunit beta: benB; benzoate/toluate 1,2-dioxygenase reductase component: CP969_02125.
Step 8: 1,6-Dihydroxy-5-methylcyclohexa-2,4-dienecarboxylate <=> 2,3-Dihydroxytoluene. Reaction R05309. No gene is listed for this step.

[Trehalose biosynthesis, D-glucose-1P => trehalose (module M00565, partly present)]
Step 1: D-Glucose 1-phosphate <=> ADP-glucose. Reaction R00948. No gene is listed for this step.
Step 2: ADP-glucose <=> Amylose. Reaction R02421. No gene is listed for this step.
Step 3: Amylose <=> Starch (R02110, EC 2.4.1.18). Catalysed by 1,4-alpha-glucan branching enzyme: glgB (CP969_05385), glgB (CP969_26300).
Step 4: Starch <=> Maltodextrin. Starch + n H2O <=> (n+1) Maltodextrin (R11261, EC 3.2.1.68). Catalysed by isoamylase: glgX (CP969_05355), glgX (CP969_26385), glgX (CP969_29440).
Step 5: Maltodextrin <=> 1-alpha-D-[(1->4)-alpha-D-Glucosyl](n-1)-alpha-D-glucopyranoside (R01824, EC 5.4.99.15). Catalysed by (1->4)-alpha-D-glucan 1-alpha-D-glucosylmutase: treY (CP969_29435).
Step 6: 1-alpha-D-[(1->4)-alpha-D-Glucosyl](n-1)-alpha-D-glucopyranoside <=> alpha,alpha-Trehalose. 1-alpha-D-[(1->4)-alpha-D-Glucosyl](n-1)-alpha-D-glucopyranoside + H2O <=> alpha,alpha-Trehalose + Maltodextrin (R11256, EC 3.2.1.141). Catalysed by maltooligosyltrehalose trehalohydrolase: treZ (CP969_29415).

[Fatty acid biosynthesis, initiation (module M00082, partly present)]
Step 1: Acetyl-CoA <=> Malonyl-CoA. ATP + Acetyl-CoA + HCO3- <=> ADP + Orthophosphate + Malonyl-CoA (R00742, EC 6.4.1.2). Catalysed by acetyl-CoA/propionyl-CoA/long-chain acyl-CoA carboxylase, biotin carboxylase, biotin carboxyl carrier protein: CP969_24240.
Step 2: Malonyl-CoA <=> Malonyl-[acyl-carrier protein]. Malonyl-CoA + Acyl-carrier protein <=> CoA + Malonyl-[acyl-carrier protein] (R01626, EC 2.3.1.39). Catalysed by [acyl-carrier-protein] S-malonyltransferase: CP969_13055, CP969_30135.
Step 3: From the substrate of step 1: Acetyl-CoA <=> Acetyl-[acyl-carrier protein]. Reaction R01624. No gene is listed for this step.
Step 4: Acetyl-[acyl-carrier protein] + Malonyl-[acyl-carrier protein] <=> Acetoacetyl-[acp]. Acetyl-[acyl-carrier protein] + Malonyl-[acyl-carrier protein] <=> Acetoacetyl-[acp] + CO2 + Acyl-carrier protein (R04355, EC 2.3.1.179). Catalysed by 3-oxoacyl-[acyl-carrier-protein] synthase II: fabF, CP969_29050, CP969_30105, CP969_30115.
- Alternative to steps 3-4: Acetyl-CoA + Malonyl-[acyl-carrier protein] <=> Acetoacetyl-[acp]. Acetyl-CoA + Malonyl-[acyl-carrier protein] <=> Acetoacetyl-[acp] + CoA + CO2 (R10707, EC 2.3.1.180). Catalysed by 3-oxoacyl-[acyl-carrier-protein] synthase III: fabH (CP969_00510), CP969_13060, CP969_31430.

[Semi-phosphorylative Entner-Doudoroff pathway, gluconate => glycerate-3P (module M00308, partly present)]
Step 1: D-Gluconic acid <=> 2-Dehydro-3-deoxy-D-gluconate. Reaction R01538. No gene is listed for this step.
Step 2: 2-Dehydro-3-deoxy-D-gluconate <=> 2-Dehydro-3-deoxy-6-phospho-D-gluconate. ATP + 2-Dehydro-3-deoxy-D-gluconate <=> ADP + 2-Dehydro-3-deoxy-6-phospho-D-gluconate (R01541, EC 2.7.1.45). Catalysed by 2-dehydro-3-deoxygluconokinase: CP969_24550.
Step 3: 2-Dehydro-3-deoxy-6-phospho-D-gluconate <=> D-Glyceraldehyde 3-phosphate + Pyruvate (R05605, EC 4.1.2.14). Catalysed by 2-dehydro-3-deoxyphosphogluconate aldolase / (4S)-4-hydroxy-2-oxoglutarate aldolase: CP969_12690.
Step 4: D-Glyceraldehyde 3-phosphate <=> 3-Phospho-D-glyceroyl phosphate. Reaction R01061 (gap, CP969_06190), as in step 6 of module M00001.
Step 5: 3-Phospho-D-glyceroyl phosphate <=> 3-Phospho-D-glycerate. Reaction R01512 (pgk), as in step 7 of module M00001.
